One subsystem of Gut microbiome atlas model msp_0970, a genome-scale metabolic model of Collinsella bouchesdurhonensis (metagenomic species pangenome msp_0970): 6 reactions.
The model file names no subsystems; reactions are grouped by the subsystem or pathway that their identifiers have in BiGG, VMH, KEGG or MetaCyc, so a group may be only a fragment of its pathway.

reaction | equation | compartment | EC | gene rule | PMID
butyraldehyde:NAD+ oxidoreductase (CoA-acetylating) | NAD + CoA + Butanal => NADH + H+ + Butyryl-CoA | cytosol | 1.2.1.10, 1.2.1.57 | - | -
(R,R)-Butane-2,3-diol:NAD+ oxidoreductase | NAD + BDOH <=> NADH + H+ + ACTN | cytosol | 1.1.1.4 | - | -
(S,S)-Butane-2,3-diol:NAD+ oxidoreductase | NADH + H+ + ACTN => NAD + (S,S)-2,3-Butanediol | cytosol | 1.1.1.76 | - | -
rxn02768 | H2O + Glutaconyl-1-CoA <=> 2-Hydroxyglutaryl-CoA | cytosol | 4.2.1.- | - | -
(E)-Glutaconate CoA-transferase | Acetyl-CoA + 2-Hydroxyglutarate <=> Acetate + 2-Hydroxyglutaryl-CoA | cytosol | 2.8.3.12 | - | -
3-Butyn-1-al:NAD+ oxidoreductase | H2O + NAD + 3-Butyn-1-al => NADH + 2 H+ + 3-Butynoate | cytosol | 1.2.1.3 | - | -

Subsystem: Butanoate metabolism